Heparan sulfate degradation in Homo sapiens
Subsystem of blankName (QuantitativeBiology/ai-hackathon-humangem), a genome-scale metabolic model of Homo sapiens. It holds 30 reactions and 13 genes.

1. MAR07225, EC 3.2.1.166
   H2O + heparan sulfate proteoglycan -> [protein]-L-serine + heparan sulfate, free chain  (lysosome)
   Genes: HPSE2 or HPSE
   MetaNetX MNXR100738

2. MAR07226, EC 3.1.6.14
   H2O + heparan sulfate, free chain -> H+ + heparan sulfate, degradation product 1 + sulfate  (lysosome)
   Genes: GNS
   MetaNetX MNXR104219

3. MAR07227, EC 3.10.1.1
   H2O + heparan sulfate, degradation product 1 -> H+ + heparan sulfate, degradation product 2 + sulfate  (lysosome)
   Genes: SGSH
   MetaNetX MNXR100705

4. MAR07228, EC 2.3.1.78
   acetyl-CoA [cytosol] + heparan sulfate, degradation product 2 [lysosome] -> CoA [cytosol] + H+ [lysosome] + heparan sulfate, degradation product 3 [lysosome]
   Genes: HGSNAT
   MetaNetX MNXR100709

5. MAR07229, EC 3.2.1.50
   H2O + heparan sulfate, degradation product 3 -> heparan sulfate, degradation product 4 + N-acetylglucosamine  (lysosome)
   Genes: NAGLU
   MetaNetX MNXR100189

6. MAR07230, EC 3.2.1.76
   H2O + heparan sulfate, degradation product 4 -> heparan sulfate, degradation product 5 + L-iduronic acid  (lysosome)
   Genes: IDUA
   MetaNetX MNXR100797

7. MAR07231, EC 3.1.6.14
   H2O + heparan sulfate, degradation product 5 -> H+ + heparan sulfate, degradation product 6 + sulfate  (lysosome)
   Genes: GNS
   MetaNetX MNXR104227

8. MAR07232, EC 3.10.1.1
   H2O + heparan sulfate, degradation product 6 -> H+ + heparan sulfate, degradation product 7 + sulfate  (lysosome)
   Genes: SGSH
   MetaNetX MNXR100706

9. MAR07233, EC 2.3.1.78
   acetyl-CoA [cytosol] + heparan sulfate, degradation product 7 [lysosome] -> CoA [cytosol] + H+ [lysosome] + heparan sulfate, degradation product 8 [lysosome]
   Genes: HGSNAT
   MetaNetX MNXR100710

10. MAR07234, EC 3.2.1.50
   H2O + heparan sulfate, degradation product 8 -> heparan sulfate, degradation product 9 + N-acetylglucosamine  (lysosome)
   Genes: NAGLU
   MetaNetX MNXR100190

11. MAR07235, EC 3.2.1.31
   H2O + heparan sulfate, degradation product 9 -> glucuronate + heparan sulfate, degradation product 10  (lysosome)
   Genes: KL or GUSB
   MetaNetX MNXR100156

12. MAR07236
   H2O + heparan sulfate, degradation product 10 -> H+ + heparan sulfate, degradation product 11 + sulfate  (lysosome)
   MetaNetX MNXR104168

13. MAR07237, EC 3.1.6.14
   H2O + heparan sulfate, degradation product 11 -> H+ + heparan sulfate, degradation product 12 + sulfate  (lysosome)
   Genes: GNS
   MetaNetX MNXR104228

14. MAR07238, EC 3.10.1.1
   H2O + heparan sulfate, degradation product 12 -> H+ + heparan sulfate, degradation product 13 + sulfate  (lysosome)
   Genes: SGSH
   MetaNetX MNXR100707

15. MAR07239, EC 2.3.1.78
   acetyl-CoA [cytosol] + heparan sulfate, degradation product 13 [lysosome] -> CoA [cytosol] + H+ [lysosome] + heparan sulfate, degradation product 14 [lysosome]
   Genes: HGSNAT
   MetaNetX MNXR100711

16. MAR07240, EC 3.2.1.50
   H2O + heparan sulfate, degradation product 14 -> heparan sulfate, degradation product 15 + N-acetylglucosamine  (lysosome)
   Genes: NAGLU
   MetaNetX MNXR100191

17. MAR07241, EC 3.1.6.13
   H2O + heparan sulfate, degradation product 15 -> H+ + heparan sulfate, degradation product 16 + sulfate  (lysosome)
   Genes: IDS
   MetaNetX MNXR104159

18. MAR07242, EC 3.2.1.76
   H2O + heparan sulfate, degradation product 16 -> heparan sulfate, degradation product 17 + L-iduronic acid  (lysosome)
   Genes: IDUA
   MetaNetX MNXR100798

19. MAR07243
   H2O + heparan sulfate, degradation product 17 -> H+ + heparan sulfate, degradation product 18 + sulfate  (lysosome)
   MetaNetX MNXR104169

20. MAR07244, EC 3.10.1.1
   H2O + heparan sulfate, degradation product 18 -> H+ + heparan sulfate, degradation product 19 + sulfate  (lysosome)
   Genes: SGSH
   MetaNetX MNXR100708

21. MAR07245, EC 2.3.1.78
   acetyl-CoA [cytosol] + heparan sulfate, degradation product 19 [lysosome] -> CoA [cytosol] + H+ [lysosome] + heparan sulfate, degradation product 20 [lysosome]
   Genes: HGSNAT
   MetaNetX MNXR100712

22. MAR07246, EC 3.2.1.50
   H2O + heparan sulfate, degradation product 20 -> heparan sulfate, degradation product 21 + N-acetylglucosamine  (lysosome)
   Genes: NAGLU
   MetaNetX MNXR100192

23. MAR07247, EC 3.1.6.13
   H2O + heparan sulfate, degradation product 21 -> H+ + heparan sulfate, degradation product 22 + sulfate  (lysosome)
   Genes: IDS
   MetaNetX MNXR104160

24. MAR07248, EC 3.2.1.76
   H2O + heparan sulfate, degradation product 22 -> heparan sulfate, degradation product 23 + L-iduronic acid  (lysosome)
   Genes: IDUA
   MetaNetX MNXR100799

25. MAR07249
   H2O + heparan sulfate, degradation product 23 -> H+ + heparan sulfate, degradation product 24 + sulfate  (lysosome)
   MetaNetX MNXR104170

26. MAR07250, EC 3.2.1.50
   H2O + heparan sulfate, degradation product 24 -> heparan sulfate, degradation product 25 + N-acetylglucosamine  (lysosome)
   Genes: NAGLU
   MetaNetX MNXR100193

27. MAR07251
   3 H2O + heparan sulfate, degradation product 25 -> D-xylose + 2 galactose + glucuronate  (lysosome)
   MetaNetX MNXR101071

28. MAR07571, EC 3.2.1.31
   H2O + hyaluronate -> glucuronate + hyaluronan degradation product 1  (lysosome)
   Genes: KL or GUSB
   MetaNetX MNXR100162

29. MAR07572, EC 3.2.1.52
   H2O + hyaluronan degradation product 1 -> hyaluronan biosynthesis, precursor 1 + N-acetylglucosamine  (lysosome)
   Genes: HEXB or HEXD or HEXA
   MetaNetX MNXR101827

30. MAR07573
   2 H2O + hyaluronan biosynthesis, precursor 1 -> glucuronate + N-acetylglucosamine  (lysosome)
   Genes: GUSB
   MetaNetX MNXR100163

Genes: HPSE2, HPSE, GNS, SGSH, HGSNAT, NAGLU, IDUA, KL, GUSB, IDS, HEXB, HEXD, HEXA